One subsystem of Cecum.out.p_ctg.gfa.seq.fa.len.circular.fa.152 (ParkinsonLab/ChickenGIT_modeling), a genome-scale metabolic model of an organism or community that the file does not name: 4 reactions and 3 genes.

- 2-Oxoglutarate + L-Leucine ⇌ L-Glutamate + 4MOP in the cytosol. L-Leucine:2-oxoglutarate aminotransferase (EC 2.6.1.42), encoded by Cecum_out_p_ctg_gfa_seq_fa_len_circular__747393_748379.
- 2-Oxoglutarate + L-Valine ⇌ L-Glutamate + 3-Methyl-2-oxobutanoate in the cytosol. L-Valine:2-oxoglutarate aminotransferase (EC 2.6.1.42), encoded by Cecum_out_p_ctg_gfa_seq_fa_len_circular__747393_748379.
- 2-Oxoglutarate + L-Isoleucine ⇌ L-Glutamate + 3MOP in the cytosol. L-Isoleucine:2-oxoglutarate aminotransferase (EC 2.6.1.42), encoded by Cecum_out_p_ctg_gfa_seq_fa_len_circular__747393_748379.
- H2O + Dodecanoyl-ACP → H+ + ddca + ACP in the cytosol. Dodecanoyl-[acyl-carrier-protein] hydrolase (EC 3.1.2.21), encoded by Cecum_out_p_ctg_gfa_seq_fa_len_circular__1885108_1883282 or Cecum_out_p_ctg_gfa_seq_fa_len_circular__268072_270273.

Subsystem: anteiso-branched-chain fatty acid biosynthesis